# De Novo Triacylglycerol Biosynthesis TG(24:0/20:3(5Z,8Z,11Z)/18:4(6Z,9Z,12Z,15Z)) (SMP0020340, PW021215)

Organism: Homo sapiens
Category: Metabolic

## Description
A triglyceride (TG, triacylglycerol, TAG, or triacylglyceride) is an ester derived from glycerol and three fatty acids. Triglycerides are the main constituents of body fat in humans and other animals, as well as vegetable fat. They are also present in the blood to enable the bidirectional transference of adipose fat and blood glucose from the liver, and are a major component of human skin oils. (Wikipedia) De novo biosynthesis of triglycerides is also known as the phosphatidic acid pathway, and it is mainly associated with the liver and adipose tissue. All membrane-localized enzymes are coloured dark green in the image. First, dihydroxyacetone phosphate (or glycerone phosphate) from glycolysis is used by the cytosolic enzyme glycerol-3-phosphate dehydrogenase [NAD(+)] to synthesize sn-glycerol 3-phosphate. Second, the mitochondrial outer membrane enzyme glycerol-3-phosphate acyltransferase esterifies an acyl-group to the sn-1 position of sn-glycerol 3-phosphate to form 1-acyl-sn-glycerol 3-phosphate (lysophosphatidic acid or LPA). The next three steps are localized to the endoplasmic reticulum membrane. The enzyme 1-acyl-sn-glycerol-3-phosphate acyltransferase converts LPA into phosphatidic acid (1,2-diacyl-sn-glycerol 3-phosphate) by esterifying an acyl-group to the sn-2 position of the glycerol backbone. Next, magnesium-dependent phosphatidate phosphatase catalyzes the conversion of phosphatidic acid into diacylglycerol. Last, the enzyme diacylglycerol O-acyltransferase synthesizes triacylglycerol from diacylglycerol and a fatty acyl-CoA.

## Reactions and transport
1. NADH + Dihydroxyacetone phosphate + Hydrogen Ion => NAD + Glycerol 3-phosphate; catalysed by Glycerol-3-phosphate dehydrogenase [NAD(+)], cytoplasmic (GPD1)
2. Tetracosanoyl-CoA + Glycerol 3-phosphate => Coenzyme A + LPA(24:0/0:0); catalysed by Glycerol-3-phosphate acyltransferase 1, mitochondrial (GPAM)
3. LPA(24:0/0:0) + Meadoyl-CoA => Coenzyme A + PA(24:0/20:3(5Z,8Z,11Z)); catalysed by 1-acyl-sn-glycerol-3-phosphate acyltransferase alpha (AGPAT1)
4. Water + PA(24:0/20:3(5Z,8Z,11Z)) => DG(24:0/20:3(5Z,8Z,11Z)/0:0) + Phosphate; catalysed by Phosphatidate phosphatase LPIN1 (LPIN1)
5. DG(24:0/20:3(5Z,8Z,11Z)/0:0) + Stearidonoyl-CoA => Coenzyme A + TG(24:0/20:3(5Z,8Z,11Z)/18:4(6Z,9Z,12Z,15Z)); catalysed by Diacylglycerol O-acyltransferase 1 (DGAT1)

## Linked pathways
Glycolysis via Dihydroxyacetone phosphate

## Proteins
Glycerol-3-phosphate acyltransferase 1, mitochondrial (GPAM, Q9HCL2); Glycerol-3-phosphate dehydrogenase [NAD(+)], cytoplasmic (GPD1, P21695); 1-acyl-sn-glycerol-3-phosphate acyltransferase alpha (AGPAT1, Q99943); Diacylglycerol O-acyltransferase 1 (DGAT1, O75907); Phosphatidate phosphatase LPIN1 (LPIN1, Q14693)

## Metabolites
Coenzyme A; DG(24:0/20:3(5Z,8Z,11Z)/0:0); Dihydroxyacetone phosphate; Glycerol 3-phosphate; Hydrogen Ion; LPA(24:0/0:0); Meadoyl-CoA; NAD; NADH; PA(24:0/20:3(5Z,8Z,11Z)); Phosphate; Stearidonoyl-CoA; TG(24:0/20:3(5Z,8Z,11Z)/18:4(6Z,9Z,12Z,15Z)); Tetracosanoyl-CoA; Water

## References
PMID 18238778, PMID 21873652, PMID 16214399, PMID 8944226, PMID 24549054, PMID 7772607, PMID 14702039, PMID 17974005